Ribosome biogenesis in eukaryotes - Mannheimia haemolytica D171
KEGG pathway mham03008
Organism: Mannheimia haemolytica D171 (Prokaryotes > Bacteria > other Gammaproteobacteria > Mannheimia)
Derived from the reference map by orthology, which does not show that the pathway is active here.
Class: Genetic Information Processing > Translation

Ribosomes are the cellular factories responsible for making proteins. In eukaryotes, ribosome biogenesis involves the production and correct assembly of four rRNAs and about 80 ribosomal proteins. It requires hundreds of factors not present in the mature particle. In the absence of these proteins, ribosome biogenesis is stalled and cell growth is terminated even under optimal growth conditions. The primary pre-rRNA transcript is assembled into the 90S pre-ribosome, which contains both 40S and 60S assembly factors. Within this complex, the pre-rRNA is cleaved. pre-60S ribosomes are subjected to several sequential processing steps in the nucleoplasm involving numerous assembly intermediates before it is exported to the cytoplasm and matured into the 60S ribosomal subunit. The pre-40S ribosome is matured to the small ribosomal subunit in the cytoplasm by cleavage.

Genes:
- rnc (J450_02220): ribonuclease III [K03685; EC 3.1.26.3]
- J450_02915: oligoribonuclease [K13288; EC 3.1.-.-]
